One subsystem of 198214.7 (emmamglass/ProbioticsAndWomensHealth), a genome-scale metabolic model of Shigella flexneri 2a str. 301: 4 reactions and 12 genes.
The model file names no subsystems; reactions are grouped by the subsystem or pathway that their identifiers have in BiGG, VMH, KEGG or MetaCyc, so a group may be only a fragment of its pathway.
The model names genes by KEGG entries, such as mme:Marme_2978. These are probably homologs, not this organism's own genes.

1. 4-Glutathionyl Cyclophosphamide Hydrolase, EC 2.5.1.18
   Aldophosphamide + GSH ⇌ 4-Glutathionyl cyclophosphamide + H2O  (cytosol)
   Genes: mme:Marme_2978 or sjp:SJA_C1-19860 or zpa:C3497_00910 or hoh:Hoch_1299 or ena:ECNA114_2392 or sfl:SF1660 or eco:b0838 or noe:CLI64_17800

2. 2-phenyl-1,3-propanediol monocarbamate:NAD+ oxidoreductase, EC 1.1.1.1
   2-Phenyl-1,3-propanediol monocarbamate + NAD ⇌ 3-Carbamoyl-2-phenylpropionaldehyde + NADH + H+  (cytosol)
   Genes: sfl:SF1747 or hya:HY04AAS1_1631 or pnl:PNK_1829 or trb:HB776_05105

3. 4-hydroxy-5-phenyltetrahydro-1,3-oxazin-2-one:NAD+ oxidoreductase, EC 1.1.1.1
   4-Hydroxy-5-phenyltetrahydro-1,3-oxazin-2-one + NAD → 5-Phenyl-1,3-oxazinane-2,4-dione + NADH + H+  (cytosol)
   Genes: sfl:SF1747 or hya:HY04AAS1_1631 or pnl:PNK_1829 or trb:HB776_05105

4. alcophosphamide:NAD+ oxidoreductase, EC 1.1.1.1
   NADH + H+ + Aldophosphamide ⇌ Alcophosphamide + NAD  (cytosol)
   Genes: sfl:SF1747 or hya:HY04AAS1_1631 or pnl:PNK_1829 or trb:HB776_05105

Subsystem: Drug metabolism - cytochrome P450